Biosynthesis of various other secondary metabolites - Aeromonas hydrophila YL17
KEGG pathway ahd00997
Organism: Aeromonas hydrophila YL17 (Prokaryotes > Bacteria > other Gammaproteobacteria > Aeromonas)
Projected from a reference pathway through KEGG orthologs, so not all of it need apply to this organism.
Class: Metabolism > Biosynthesis of other secondary metabolites

[Paerucumarin biosynthesis, tyrosine => paerucumarin (module M01068, partly present)]
(1) L-Tyrosine => (2S)-3-(4-Hydroxyphenyl)-2-isocyanopropanoate. L-Tyrosine + D-Ribulose 5-phosphate <=> (2S)-3-(4-Hydroxyphenyl)-2-isocyanopropanoate + Hydroxyacetone + Formaldehyde + Orthophosphate + H2O (R12150, EC 4.1.99.24). Catalysed by L-tyrosine isonitrile synthase: AI20_02945.
(2) (2S)-3-(4-Hydroxyphenyl)-2-isocyanopropanoate => (2E)-3-(4-Hydroxyphenyl)-2-isocyanoprop-2-enoate. (2S)-3-(4-Hydroxyphenyl)-2-isocyanopropanoate + 2-Oxoglutarate + Oxygen <=> (2E)-3-(4-Hydroxyphenyl)-2-isocyanoprop-2-enoate + Succinate + CO2 + H2O (R12081, EC 1.14.20.9). Catalysed by L-tyrosine isonitrile desaturase/decarboxylase: AI20_02950.
(3) (2E)-3-(4-Hydroxyphenyl)-2-isocyanoprop-2-enoate => Paerucumarin. Reaction R12884. No gene is listed for this step.
